Transport in an organism or community that the file does not name (part 66 of 110)
Subsystem of modelKMX_EST (edkerk/pcSecYeastSpecies), a genome-scale metabolic model of an organism or community that the file does not name. It holds 21473 reactions and 269 genes.
The model file names no subsystems; reactions are grouped by the subsystem or pathway that their identifiers have in BiGG, VMH, KEGG or MetaCyc, so a group may be only a fragment of its pathway.

11249. r_1459_12_rvs_complex_formation
   KLMA_50327_folding [cell envelope] → r 1459 12 rvs complex [cytoplasm]

11250. r_1471_12_fwd_complex_formation
   KLMA_50327_folding [cell envelope] → r 1471 12 fwd complex [cytoplasm]

11251. r_1471_12_rvs_complex_formation
   KLMA_50327_folding [cell envelope] → r 1471 12 rvs complex [cytoplasm]

11252. r_1472_12_fwd_complex_formation
   KLMA_50327_folding [cell envelope] → r 1472 12 fwd complex [cytoplasm]

11253. r_1472_12_rvs_complex_formation
   KLMA_50327_folding [cell envelope] → r 1472 12 rvs complex [cytoplasm]

11254. r_1479_12_fwd_complex_formation
   KLMA_50327_folding [cell envelope] → r 1479 12 fwd complex [cytoplasm]

11255. r_1479_12_rvs_complex_formation
   KLMA_50327_folding [cell envelope] → r 1479 12 rvs complex [cytoplasm]

11256. r_1489_12_complex_formation
   KLMA_50327_folding [cell envelope] → r 1489 12 complex [cytoplasm]

11257. r_1490_14_fwd_complex_formation
   KLMA_50327_folding [cell envelope] → r 1490 14 fwd complex [cytoplasm]

11258. r_1490_14_rvs_complex_formation
   KLMA_50327_folding [cell envelope] → r 1490 14 rvs complex [cytoplasm]

11259. r_1492_7_fwd_complex_formation
   KLMA_50327_folding [cell envelope] → r 1492 7 fwd complex [cytoplasm]

11260. r_1492_7_rvs_complex_formation
   KLMA_50327_folding [cell envelope] → r 1492 7 rvs complex [cytoplasm]

11261. r_1493_12_fwd_complex_formation
   KLMA_50327_folding [cell envelope] → r 1493 12 fwd complex [cytoplasm]

11262. r_1493_12_rvs_complex_formation
   KLMA_50327_folding [cell envelope] → r 1493 12 rvs complex [cytoplasm]

11263. r_1494_12_fwd_complex_formation
   KLMA_50327_folding [cell envelope] → r 1494 12 fwd complex [cytoplasm]

11264. r_1494_12_rvs_complex_formation
   KLMA_50327_folding [cell envelope] → r 1494 12 rvs complex [cytoplasm]

11265. KLMA_50332_Post_translation_PSTA_sec_BIP_NEFS_complex
   15 ATP [cytoplasm] + 15 H2O [cytoplasm] + KLMA 50332 translocate 3 [cytoplasm] → 15 H+ [cytoplasm] + 15 ADP [cytoplasm] + 15 phosphate [cytoplasm] + KLMA_50332 [endoplasmic reticulum]

11266. KLMA_50332_Survaliancecplx formation of misfoled protein_Yos9p_Hrd1p_Hrd3p (KLMA_50332_ERADL_sec_Sbh1p_Sss1p_Ssh1p_Cdc48p_Ubx2p_Ufd1p_Npl4p_complex)
   8 Ubiquitin for Transfer [cytoplasm] + KLMA_50332_misf_G5 [endoplasmic reticulum] → 8 Ubiquitin [cytoplasm] + KLMA 50332 misf G6 [cytoplasm]

11267. KLMA 50332 mature LDSV Arf1p Sec3p Sec5p Sec6p Sec8p Sec10p Sec15p Exo70p Exo84p Sec4p Chc1p Clc1p (KLMA_50332_LDSV_sec_Arf1p_Sec3p_Sec5p_Sec6p_Sec8p_Sec10p_Sec15p_Exo70p_Exo84p_Sec4p_Chc1p_Clc1p_complex)
   H2O [cytoplasm] + GTP [cytoplasm] + KLMA 50332 mature[Golgi] [Golgi] → H+ [cytoplasm] + phosphate [cytoplasm] + GDP [cytoplasm] + KLMA_50332_folding [cell envelope]

11268. r_1310_8_fwd_complex_formation
   KLMA_50332_folding [cell envelope] → r 1310 8 fwd complex [cytoplasm]

11269. r_1310_8_rvs_complex_formation
   KLMA_50332_folding [cell envelope] → r 1310 8 rvs complex [cytoplasm]

11270. r_1360_8_fwd_complex_formation
   KLMA_50332_folding [cell envelope] → r 1360 8 fwd complex [cytoplasm]

11271. r_1360_8_rvs_complex_formation
   KLMA_50332_folding [cell envelope] → r 1360 8 rvs complex [cytoplasm]

11272. r_1478_20_fwd_complex_formation
   KLMA_50332_folding [cell envelope] → r 1478 20 fwd complex [cytoplasm]

11273. r_1478_20_rvs_complex_formation
   KLMA_50332_folding [cell envelope] → r 1478 20 rvs complex [cytoplasm]

11274. Importing KLMA_50333 into m (KLMA_50333_importing_m)
   KLMA 50333 peptide [cytoplasm] → KLMA 50333 peptide [mitochondrion]

11275. export KLMA_50333 subunit from m (KLMA_50333_subunit_export_m)
   KLMA 50333 subunit [mitochondrion] → KLMA 50333 subunit [cytoplasm]

11276. KLMA_50360_Post_translation_PSTA_sec_BIP_NEFS_complex
   14 ATP [cytoplasm] + 14 H2O [cytoplasm] + KLMA 50360 translocate 3 [cytoplasm] → 14 H+ [cytoplasm] + 14 ADP [cytoplasm] + 14 phosphate [cytoplasm] + KLMA_50360 [endoplasmic reticulum]

11277. KLMA_50360_Survaliancecplx formation of misfoled protein_Yos9p_Hrd1p_Hrd3p (KLMA_50360_ERADL_sec_Sbh1p_Sss1p_Ssh1p_Cdc48p_Ubx2p_Ufd1p_Npl4p_complex)
   8 Ubiquitin for Transfer [cytoplasm] + KLMA_50360_misf_G5 [endoplasmic reticulum] → 8 Ubiquitin [cytoplasm] + KLMA 50360 misf G6 [cytoplasm]

11278. KLMA 50360 mature LDSV Arf1p Sec3p Sec5p Sec6p Sec8p Sec10p Sec15p Exo70p Exo84p Sec4p Chc1p Clc1p (KLMA_50360_LDSV_sec_Arf1p_Sec3p_Sec5p_Sec6p_Sec8p_Sec10p_Sec15p_Exo70p_Exo84p_Sec4p_Chc1p_Clc1p_complex)
   H2O [cytoplasm] + GTP [cytoplasm] + KLMA 50360 mature[Golgi] [Golgi] → H+ [cytoplasm] + phosphate [cytoplasm] + GDP [cytoplasm] + KLMA_50360_folding [cell envelope]

11279. r_1321_8_fwd_complex_formation
   KLMA_50360_folding [cell envelope] → r 1321 8 fwd complex [cytoplasm]

11280. r_1321_8_rvs_complex_formation
   KLMA_50360_folding [cell envelope] → r 1321 8 rvs complex [cytoplasm]

11281. r_1323_8_fwd_complex_formation
   KLMA_50360_folding [cell envelope] → r 1323 8 fwd complex [cytoplasm]

11282. r_1323_8_rvs_complex_formation
   KLMA_50360_folding [cell envelope] → r 1323 8 rvs complex [cytoplasm]

11283. r_1324_8_fwd_complex_formation
   KLMA_50360_folding [cell envelope] → r 1324 8 fwd complex [cytoplasm]

11284. r_1324_8_rvs_complex_formation
   KLMA_50360_folding [cell envelope] → r 1324 8 rvs complex [cytoplasm]

11285. r_1326_7_fwd_complex_formation
   KLMA_50360_folding [cell envelope] → r 1326 7 fwd complex [cytoplasm]

11286. r_1326_7_rvs_complex_formation
   KLMA_50360_folding [cell envelope] → r 1326 7 rvs complex [cytoplasm]

11287. r_1331_8_fwd_complex_formation
   KLMA_50360_folding [cell envelope] → r 1331 8 fwd complex [cytoplasm]

11288. r_1331_8_rvs_complex_formation
   KLMA_50360_folding [cell envelope] → r 1331 8 rvs complex [cytoplasm]

11289. r_1334_8_fwd_complex_formation
   KLMA_50360_folding [cell envelope] → r 1334 8 fwd complex [cytoplasm]

11290. r_1334_8_rvs_complex_formation
   KLMA_50360_folding [cell envelope] → r 1334 8 rvs complex [cytoplasm]

11291. r_1335_8_fwd_complex_formation
   KLMA_50360_folding [cell envelope] → r 1335 8 fwd complex [cytoplasm]

11292. r_1335_8_rvs_complex_formation
   KLMA_50360_folding [cell envelope] → r 1335 8 rvs complex [cytoplasm]

11293. r_1336_8_fwd_complex_formation
   KLMA_50360_folding [cell envelope] → r 1336 8 fwd complex [cytoplasm]

11294. r_1336_8_rvs_complex_formation
   KLMA_50360_folding [cell envelope] → r 1336 8 rvs complex [cytoplasm]

11295. r_1337_8_fwd_complex_formation
   KLMA_50360_folding [cell envelope] → r 1337 8 fwd complex [cytoplasm]

11296. r_1337_8_rvs_complex_formation
   KLMA_50360_folding [cell envelope] → r 1337 8 rvs complex [cytoplasm]

11297. r_1338_8_fwd_complex_formation
   KLMA_50360_folding [cell envelope] → r 1338 8 fwd complex [cytoplasm]

11298. r_1338_8_rvs_complex_formation
   KLMA_50360_folding [cell envelope] → r 1338 8 rvs complex [cytoplasm]

11299. r_1339_8_fwd_complex_formation
   KLMA_50360_folding [cell envelope] → r 1339 8 fwd complex [cytoplasm]

11300. r_1339_8_rvs_complex_formation
   KLMA_50360_folding [cell envelope] → r 1339 8 rvs complex [cytoplasm]

11301. r_1343_8_fwd_complex_formation
   KLMA_50360_folding [cell envelope] → r 1343 8 fwd complex [cytoplasm]

11302. r_1343_8_rvs_complex_formation
   KLMA_50360_folding [cell envelope] → r 1343 8 rvs complex [cytoplasm]

11303. r_1344_8_fwd_complex_formation
   KLMA_50360_folding [cell envelope] → r 1344 8 fwd complex [cytoplasm]

11304. r_1344_8_rvs_complex_formation
   KLMA_50360_folding [cell envelope] → r 1344 8 rvs complex [cytoplasm]

11305. r_1350_8_fwd_complex_formation
   KLMA_50360_folding [cell envelope] → r 1350 8 fwd complex [cytoplasm]

11306. r_1350_8_rvs_complex_formation
   KLMA_50360_folding [cell envelope] → r 1350 8 rvs complex [cytoplasm]

11307. r_1355_8_fwd_complex_formation
   KLMA_50360_folding [cell envelope] → r 1355 8 fwd complex [cytoplasm]

11308. r_1355_8_rvs_complex_formation
   KLMA_50360_folding [cell envelope] → r 1355 8 rvs complex [cytoplasm]

11309. r_1380_8_fwd_complex_formation
   KLMA_50360_folding [cell envelope] → r 1380 8 fwd complex [cytoplasm]

11310. r_1380_8_rvs_complex_formation
   KLMA_50360_folding [cell envelope] → r 1380 8 rvs complex [cytoplasm]

11311. r_1381_8_fwd_complex_formation
   KLMA_50360_folding [cell envelope] → r 1381 8 fwd complex [cytoplasm]

11312. r_1381_8_rvs_complex_formation
   KLMA_50360_folding [cell envelope] → r 1381 8 rvs complex [cytoplasm]

11313. r_1382_9_fwd_complex_formation
   KLMA_50360_folding [cell envelope] → r 1382 9 fwd complex [cytoplasm]

11314. r_1382_9_rvs_complex_formation
   KLMA_50360_folding [cell envelope] → r 1382 9 rvs complex [cytoplasm]

11315. r_1383_3_fwd_complex_formation
   KLMA_50360_folding [cell envelope] → r 1383 3 fwd complex [cytoplasm]

11316. r_1383_3_rvs_complex_formation
   KLMA_50360_folding [cell envelope] → r 1383 3 rvs complex [cytoplasm]

11317. r_1390_8_fwd_complex_formation
   KLMA_50360_folding [cell envelope] → r 1390 8 fwd complex [cytoplasm]

11318. r_1390_8_rvs_complex_formation
   KLMA_50360_folding [cell envelope] → r 1390 8 rvs complex [cytoplasm]

11319. r_1392_8_fwd_complex_formation
   KLMA_50360_folding [cell envelope] → r 1392 8 fwd complex [cytoplasm]

11320. r_1392_8_rvs_complex_formation
   KLMA_50360_folding [cell envelope] → r 1392 8 rvs complex [cytoplasm]

11321. r_1395_7_fwd_complex_formation
   KLMA_50360_folding [cell envelope] → r 1395 7 fwd complex [cytoplasm]

11322. r_1395_7_rvs_complex_formation
   KLMA_50360_folding [cell envelope] → r 1395 7 rvs complex [cytoplasm]

11323. r_1398_8_fwd_complex_formation
   KLMA_50360_folding [cell envelope] → r 1398 8 fwd complex [cytoplasm]

11324. r_1398_8_rvs_complex_formation
   KLMA_50360_folding [cell envelope] → r 1398 8 rvs complex [cytoplasm]

11325. r_1426_7_fwd_complex_formation
   KLMA_50360_folding [cell envelope] → r 1426 7 fwd complex [cytoplasm]

11326. r_1426_7_rvs_complex_formation
   KLMA_50360_folding [cell envelope] → r 1426 7 rvs complex [cytoplasm]

11327. r_1434_7_fwd_complex_formation
   KLMA_50360_folding [cell envelope] → r 1434 7 fwd complex [cytoplasm]

11328. r_1434_7_rvs_complex_formation
   KLMA_50360_folding [cell envelope] → r 1434 7 rvs complex [cytoplasm]

11329. KLMA_50361_Post_translation_PSTA_sec_BIP_NEFS_complex
   14 ATP [cytoplasm] + 14 H2O [cytoplasm] + KLMA 50361 translocate 3 [cytoplasm] → 14 H+ [cytoplasm] + 14 ADP [cytoplasm] + 14 phosphate [cytoplasm] + KLMA_50361 [endoplasmic reticulum]

11330. KLMA_50361_Survaliancecplx formation of misfoled protein_Yos9p_Hrd1p_Hrd3p (KLMA_50361_ERADL_sec_Sbh1p_Sss1p_Ssh1p_Cdc48p_Ubx2p_Ufd1p_Npl4p_complex)
   8 Ubiquitin for Transfer [cytoplasm] + KLMA_50361_misf_G5 [endoplasmic reticulum] → 8 Ubiquitin [cytoplasm] + KLMA 50361 misf G6 [cytoplasm]

11331. KLMA 50361 mature LDSV Arf1p Sec3p Sec5p Sec6p Sec8p Sec10p Sec15p Exo70p Exo84p Sec4p Chc1p Clc1p (KLMA_50361_LDSV_sec_Arf1p_Sec3p_Sec5p_Sec6p_Sec8p_Sec10p_Sec15p_Exo70p_Exo84p_Sec4p_Chc1p_Clc1p_complex)
   H2O [cytoplasm] + GTP [cytoplasm] + KLMA 50361 mature[Golgi] [Golgi] → H+ [cytoplasm] + phosphate [cytoplasm] + GDP [cytoplasm] + KLMA_50361_folding [cell envelope]

11332. r_1321_9_fwd_complex_formation
   KLMA_50361_folding [cell envelope] → r 1321 9 fwd complex [cytoplasm]

11333. r_1321_9_rvs_complex_formation
   KLMA_50361_folding [cell envelope] → r 1321 9 rvs complex [cytoplasm]

11334. r_1323_9_fwd_complex_formation
   KLMA_50361_folding [cell envelope] → r 1323 9 fwd complex [cytoplasm]

11335. r_1323_9_rvs_complex_formation
   KLMA_50361_folding [cell envelope] → r 1323 9 rvs complex [cytoplasm]

11336. r_1324_9_fwd_complex_formation
   KLMA_50361_folding [cell envelope] → r 1324 9 fwd complex [cytoplasm]

11337. r_1324_9_rvs_complex_formation
   KLMA_50361_folding [cell envelope] → r 1324 9 rvs complex [cytoplasm]

11338. r_1326_8_fwd_complex_formation
   KLMA_50361_folding [cell envelope] → r 1326 8 fwd complex [cytoplasm]

11339. r_1326_8_rvs_complex_formation
   KLMA_50361_folding [cell envelope] → r 1326 8 rvs complex [cytoplasm]

11340. r_1331_9_fwd_complex_formation
   KLMA_50361_folding [cell envelope] → r 1331 9 fwd complex [cytoplasm]

11341. r_1331_9_rvs_complex_formation
   KLMA_50361_folding [cell envelope] → r 1331 9 rvs complex [cytoplasm]

11342. r_1334_9_fwd_complex_formation
   KLMA_50361_folding [cell envelope] → r 1334 9 fwd complex [cytoplasm]

11343. r_1334_9_rvs_complex_formation
   KLMA_50361_folding [cell envelope] → r 1334 9 rvs complex [cytoplasm]

11344. r_1335_9_fwd_complex_formation
   KLMA_50361_folding [cell envelope] → r 1335 9 fwd complex [cytoplasm]

11345. r_1335_9_rvs_complex_formation
   KLMA_50361_folding [cell envelope] → r 1335 9 rvs complex [cytoplasm]

11346. r_1336_9_fwd_complex_formation
   KLMA_50361_folding [cell envelope] → r 1336 9 fwd complex [cytoplasm]

11347. r_1336_9_rvs_complex_formation
   KLMA_50361_folding [cell envelope] → r 1336 9 rvs complex [cytoplasm]

11348. r_1337_9_fwd_complex_formation
   KLMA_50361_folding [cell envelope] → r 1337 9 fwd complex [cytoplasm]

11349. r_1337_9_rvs_complex_formation
   KLMA_50361_folding [cell envelope] → r 1337 9 rvs complex [cytoplasm]

11350. r_1338_9_fwd_complex_formation
   KLMA_50361_folding [cell envelope] → r 1338 9 fwd complex [cytoplasm]

11351. r_1338_9_rvs_complex_formation
   KLMA_50361_folding [cell envelope] → r 1338 9 rvs complex [cytoplasm]

11352. r_1339_9_fwd_complex_formation
   KLMA_50361_folding [cell envelope] → r 1339 9 fwd complex [cytoplasm]

11353. r_1339_9_rvs_complex_formation
   KLMA_50361_folding [cell envelope] → r 1339 9 rvs complex [cytoplasm]

11354. r_1343_9_fwd_complex_formation
   KLMA_50361_folding [cell envelope] → r 1343 9 fwd complex [cytoplasm]

11355. r_1343_9_rvs_complex_formation
   KLMA_50361_folding [cell envelope] → r 1343 9 rvs complex [cytoplasm]

11356. r_1344_9_fwd_complex_formation
   KLMA_50361_folding [cell envelope] → r 1344 9 fwd complex [cytoplasm]

11357. r_1344_9_rvs_complex_formation
   KLMA_50361_folding [cell envelope] → r 1344 9 rvs complex [cytoplasm]

11358. r_1350_9_fwd_complex_formation
   KLMA_50361_folding [cell envelope] → r 1350 9 fwd complex [cytoplasm]

11359. r_1350_9_rvs_complex_formation
   KLMA_50361_folding [cell envelope] → r 1350 9 rvs complex [cytoplasm]

11360. r_1355_9_fwd_complex_formation
   KLMA_50361_folding [cell envelope] → r 1355 9 fwd complex [cytoplasm]

11361. r_1355_9_rvs_complex_formation
   KLMA_50361_folding [cell envelope] → r 1355 9 rvs complex [cytoplasm]

11362. r_1380_9_fwd_complex_formation
   KLMA_50361_folding [cell envelope] → r 1380 9 fwd complex [cytoplasm]

11363. r_1380_9_rvs_complex_formation
   KLMA_50361_folding [cell envelope] → r 1380 9 rvs complex [cytoplasm]

11364. r_1381_9_fwd_complex_formation
   KLMA_50361_folding [cell envelope] → r 1381 9 fwd complex [cytoplasm]

11365. r_1381_9_rvs_complex_formation
   KLMA_50361_folding [cell envelope] → r 1381 9 rvs complex [cytoplasm]

11366. r_1382_10_fwd_complex_formation
   KLMA_50361_folding [cell envelope] → r 1382 10 fwd complex [cytoplasm]

11367. r_1382_10_rvs_complex_formation
   KLMA_50361_folding [cell envelope] → r 1382 10 rvs complex [cytoplasm]

11368. r_1383_4_fwd_complex_formation
   KLMA_50361_folding [cell envelope] → r 1383 4 fwd complex [cytoplasm]

11369. r_1383_4_rvs_complex_formation
   KLMA_50361_folding [cell envelope] → r 1383 4 rvs complex [cytoplasm]

11370. r_1390_9_fwd_complex_formation
   KLMA_50361_folding [cell envelope] → r 1390 9 fwd complex [cytoplasm]

11371. r_1390_9_rvs_complex_formation
   KLMA_50361_folding [cell envelope] → r 1390 9 rvs complex [cytoplasm]

11372. r_1392_9_fwd_complex_formation
   KLMA_50361_folding [cell envelope] → r 1392 9 fwd complex [cytoplasm]

11373. r_1392_9_rvs_complex_formation
   KLMA_50361_folding [cell envelope] → r 1392 9 rvs complex [cytoplasm]

11374. r_1395_8_fwd_complex_formation
   KLMA_50361_folding [cell envelope] → r 1395 8 fwd complex [cytoplasm]

11375. r_1395_8_rvs_complex_formation
   KLMA_50361_folding [cell envelope] → r 1395 8 rvs complex [cytoplasm]

11376. r_1398_9_fwd_complex_formation
   KLMA_50361_folding [cell envelope] → r 1398 9 fwd complex [cytoplasm]

11377. r_1398_9_rvs_complex_formation
   KLMA_50361_folding [cell envelope] → r 1398 9 rvs complex [cytoplasm]

11378. r_1426_8_fwd_complex_formation
   KLMA_50361_folding [cell envelope] → r 1426 8 fwd complex [cytoplasm]

11379. r_1426_8_rvs_complex_formation
   KLMA_50361_folding [cell envelope] → r 1426 8 rvs complex [cytoplasm]

11380. r_1434_8_fwd_complex_formation
   KLMA_50361_folding [cell envelope] → r 1434 8 fwd complex [cytoplasm]

11381. r_1434_8_rvs_complex_formation
   KLMA_50361_folding [cell envelope] → r 1434 8 rvs complex [cytoplasm]

11382. KLMA_50362 Signal peptidase (KLMA_50362_co_translation_TC_sec_SPC_complex)
   H2O [cytoplasm] + KLMA 50362 translocate 3 [cytoplasm] → KLMA_50362 [endoplasmic reticulum] + KLMA_50362_sp [endoplasmic reticulum]

11383. KLMA_50362_export sp to cytosol (KLMA_50362_export_sp_to_c)
   KLMA_50362_sp [endoplasmic reticulum] → KLMA 50362 sp [cytoplasm]

11384. KLMA_50362_Survaliancecplx formation of misfoled protein_Yos9p_Hrd1p_Hrd3p (KLMA_50362_ERADL_sec_Sbh1p_Sss1p_Ssh1p_Cdc48p_Ubx2p_Ufd1p_Npl4p_complex)
   8 Ubiquitin for Transfer [cytoplasm] + KLMA_50362_misf_G5 [endoplasmic reticulum] → 8 Ubiquitin [cytoplasm] + KLMA 50362 misf G6 [cytoplasm]

11385. KLMA 50362 mature LDSV Arf1p Sec3p Sec5p Sec6p Sec8p Sec10p Sec15p Exo70p Exo84p Sec4p Chc1p Clc1p (KLMA_50362_LDSV_sec_Arf1p_Sec3p_Sec5p_Sec6p_Sec8p_Sec10p_Sec15p_Exo70p_Exo84p_Sec4p_Chc1p_Clc1p_complex)
   H2O [cytoplasm] + GTP [cytoplasm] + KLMA 50362 mature[Golgi] [Golgi] → H+ [cytoplasm] + phosphate [cytoplasm] + GDP [cytoplasm] + KLMA_50362_folding [cell envelope]

11386. r_1321_10_fwd_complex_formation
   KLMA_50362_folding [cell envelope] → r 1321 10 fwd complex [cytoplasm]

11387. r_1321_10_rvs_complex_formation
   KLMA_50362_folding [cell envelope] → r 1321 10 rvs complex [cytoplasm]

11388. r_1323_10_fwd_complex_formation
   KLMA_50362_folding [cell envelope] → r 1323 10 fwd complex [cytoplasm]

11389. r_1323_10_rvs_complex_formation
   KLMA_50362_folding [cell envelope] → r 1323 10 rvs complex [cytoplasm]

11390. r_1324_10_fwd_complex_formation
   KLMA_50362_folding [cell envelope] → r 1324 10 fwd complex [cytoplasm]

11391. r_1324_10_rvs_complex_formation
   KLMA_50362_folding [cell envelope] → r 1324 10 rvs complex [cytoplasm]

11392. r_1326_9_fwd_complex_formation
   KLMA_50362_folding [cell envelope] → r 1326 9 fwd complex [cytoplasm]

11393. r_1326_9_rvs_complex_formation
   KLMA_50362_folding [cell envelope] → r 1326 9 rvs complex [cytoplasm]

11394. r_1331_10_fwd_complex_formation
   KLMA_50362_folding [cell envelope] → r 1331 10 fwd complex [cytoplasm]

11395. r_1331_10_rvs_complex_formation
   KLMA_50362_folding [cell envelope] → r 1331 10 rvs complex [cytoplasm]

11396. r_1334_10_fwd_complex_formation
   KLMA_50362_folding [cell envelope] → r 1334 10 fwd complex [cytoplasm]

11397. r_1334_10_rvs_complex_formation
   KLMA_50362_folding [cell envelope] → r 1334 10 rvs complex [cytoplasm]

11398. r_1335_10_fwd_complex_formation
   KLMA_50362_folding [cell envelope] → r 1335 10 fwd complex [cytoplasm]

11399. r_1335_10_rvs_complex_formation
   KLMA_50362_folding [cell envelope] → r 1335 10 rvs complex [cytoplasm]

11400. r_1336_10_fwd_complex_formation
   KLMA_50362_folding [cell envelope] → r 1336 10 fwd complex [cytoplasm]

11401. r_1336_10_rvs_complex_formation
   KLMA_50362_folding [cell envelope] → r 1336 10 rvs complex [cytoplasm]

11402. r_1337_10_fwd_complex_formation
   KLMA_50362_folding [cell envelope] → r 1337 10 fwd complex [cytoplasm]

11403. r_1337_10_rvs_complex_formation
   KLMA_50362_folding [cell envelope] → r 1337 10 rvs complex [cytoplasm]

11404. r_1338_10_fwd_complex_formation
   KLMA_50362_folding [cell envelope] → r 1338 10 fwd complex [cytoplasm]

11405. r_1338_10_rvs_complex_formation
   KLMA_50362_folding [cell envelope] → r 1338 10 rvs complex [cytoplasm]

11406. r_1339_10_fwd_complex_formation
   KLMA_50362_folding [cell envelope] → r 1339 10 fwd complex [cytoplasm]

11407. r_1339_10_rvs_complex_formation
   KLMA_50362_folding [cell envelope] → r 1339 10 rvs complex [cytoplasm]

11408. r_1343_10_fwd_complex_formation
   KLMA_50362_folding [cell envelope] → r 1343 10 fwd complex [cytoplasm]

11409. r_1343_10_rvs_complex_formation
   KLMA_50362_folding [cell envelope] → r 1343 10 rvs complex [cytoplasm]

11410. r_1344_10_fwd_complex_formation
   KLMA_50362_folding [cell envelope] → r 1344 10 fwd complex [cytoplasm]

11411. r_1344_10_rvs_complex_formation
   KLMA_50362_folding [cell envelope] → r 1344 10 rvs complex [cytoplasm]

11412. r_1350_10_fwd_complex_formation
   KLMA_50362_folding [cell envelope] → r 1350 10 fwd complex [cytoplasm]

11413. r_1350_10_rvs_complex_formation
   KLMA_50362_folding [cell envelope] → r 1350 10 rvs complex [cytoplasm]

11414. r_1355_10_fwd_complex_formation
   KLMA_50362_folding [cell envelope] → r 1355 10 fwd complex [cytoplasm]

11415. r_1355_10_rvs_complex_formation
   KLMA_50362_folding [cell envelope] → r 1355 10 rvs complex [cytoplasm]

11416. r_1380_10_fwd_complex_formation
   KLMA_50362_folding [cell envelope] → r 1380 10 fwd complex [cytoplasm]

11417. r_1380_10_rvs_complex_formation
   KLMA_50362_folding [cell envelope] → r 1380 10 rvs complex [cytoplasm]

11418. r_1381_10_fwd_complex_formation
   KLMA_50362_folding [cell envelope] → r 1381 10 fwd complex [cytoplasm]

11419. r_1381_10_rvs_complex_formation
   KLMA_50362_folding [cell envelope] → r 1381 10 rvs complex [cytoplasm]

11420. r_1382_11_fwd_complex_formation
   KLMA_50362_folding [cell envelope] → r 1382 11 fwd complex [cytoplasm]

11421. r_1382_11_rvs_complex_formation
   KLMA_50362_folding [cell envelope] → r 1382 11 rvs complex [cytoplasm]

11422. r_1383_5_fwd_complex_formation
   KLMA_50362_folding [cell envelope] → r 1383 5 fwd complex [cytoplasm]

11423. r_1383_5_rvs_complex_formation
   KLMA_50362_folding [cell envelope] → r 1383 5 rvs complex [cytoplasm]

11424. r_1390_10_fwd_complex_formation
   KLMA_50362_folding [cell envelope] → r 1390 10 fwd complex [cytoplasm]

11425. r_1390_10_rvs_complex_formation
   KLMA_50362_folding [cell envelope] → r 1390 10 rvs complex [cytoplasm]

11426. r_1392_10_fwd_complex_formation
   KLMA_50362_folding [cell envelope] → r 1392 10 fwd complex [cytoplasm]

11427. r_1392_10_rvs_complex_formation
   KLMA_50362_folding [cell envelope] → r 1392 10 rvs complex [cytoplasm]

11428. r_1395_9_fwd_complex_formation
   KLMA_50362_folding [cell envelope] → r 1395 9 fwd complex [cytoplasm]

11429. r_1395_9_rvs_complex_formation
   KLMA_50362_folding [cell envelope] → r 1395 9 rvs complex [cytoplasm]

11430. r_1398_10_fwd_complex_formation
   KLMA_50362_folding [cell envelope] → r 1398 10 fwd complex [cytoplasm]

11431. r_1398_10_rvs_complex_formation
   KLMA_50362_folding [cell envelope] → r 1398 10 rvs complex [cytoplasm]

11432. r_1426_9_fwd_complex_formation
   KLMA_50362_folding [cell envelope] → r 1426 9 fwd complex [cytoplasm]

11433. r_1426_9_rvs_complex_formation
   KLMA_50362_folding [cell envelope] → r 1426 9 rvs complex [cytoplasm]

11434. r_1434_9_fwd_complex_formation
   KLMA_50362_folding [cell envelope] → r 1434 9 fwd complex [cytoplasm]

11435. r_1434_9_rvs_complex_formation
   KLMA_50362_folding [cell envelope] → r 1434 9 rvs complex [cytoplasm]

11436. KLMA_50363_Post_translation_PSTA_sec_BIP_NEFS_complex
   14 ATP [cytoplasm] + 14 H2O [cytoplasm] + KLMA 50363 translocate 3 [cytoplasm] → 14 H+ [cytoplasm] + 14 ADP [cytoplasm] + 14 phosphate [cytoplasm] + KLMA_50363 [endoplasmic reticulum]

11437. KLMA_50363_Survaliancecplx formation of misfoled protein_Yos9p_Hrd1p_Hrd3p (KLMA_50363_ERADL_sec_Sbh1p_Sss1p_Ssh1p_Cdc48p_Ubx2p_Ufd1p_Npl4p_complex)
   8 Ubiquitin for Transfer [cytoplasm] + KLMA_50363_misf_G5 [endoplasmic reticulum] → 8 Ubiquitin [cytoplasm] + KLMA 50363 misf G6 [cytoplasm]

11438. KLMA 50363 mature LDSV Arf1p Sec3p Sec5p Sec6p Sec8p Sec10p Sec15p Exo70p Exo84p Sec4p Chc1p Clc1p (KLMA_50363_LDSV_sec_Arf1p_Sec3p_Sec5p_Sec6p_Sec8p_Sec10p_Sec15p_Exo70p_Exo84p_Sec4p_Chc1p_Clc1p_complex)
   H2O [cytoplasm] + GTP [cytoplasm] + KLMA 50363 mature[Golgi] [Golgi] → H+ [cytoplasm] + phosphate [cytoplasm] + GDP [cytoplasm] + KLMA_50363_folding [cell envelope]

11439. r_1321_19_fwd_complex_formation
   KLMA_50363_folding [cell envelope] → r 1321 19 fwd complex [cytoplasm]

11440. r_1321_19_rvs_complex_formation
   KLMA_50363_folding [cell envelope] → r 1321 19 rvs complex [cytoplasm]

11441. r_1323_19_fwd_complex_formation
   KLMA_50363_folding [cell envelope] → r 1323 19 fwd complex [cytoplasm]

11442. r_1323_19_rvs_complex_formation
   KLMA_50363_folding [cell envelope] → r 1323 19 rvs complex [cytoplasm]

11443. r_1324_19_fwd_complex_formation
   KLMA_50363_folding [cell envelope] → r 1324 19 fwd complex [cytoplasm]

11444. r_1324_19_rvs_complex_formation
   KLMA_50363_folding [cell envelope] → r 1324 19 rvs complex [cytoplasm]

11445. r_1326_12_fwd_complex_formation
   KLMA_50363_folding [cell envelope] → r 1326 12 fwd complex [cytoplasm]

11446. r_1326_12_rvs_complex_formation
   KLMA_50363_folding [cell envelope] → r 1326 12 rvs complex [cytoplasm]

11447. r_1331_19_fwd_complex_formation
   KLMA_50363_folding [cell envelope] → r 1331 19 fwd complex [cytoplasm]

11448. r_1331_19_rvs_complex_formation
   KLMA_50363_folding [cell envelope] → r 1331 19 rvs complex [cytoplasm]

11449. r_1334_19_fwd_complex_formation
   KLMA_50363_folding [cell envelope] → r 1334 19 fwd complex [cytoplasm]

11450. r_1334_19_rvs_complex_formation
   KLMA_50363_folding [cell envelope] → r 1334 19 rvs complex [cytoplasm]

11451. r_1335_19_fwd_complex_formation
   KLMA_50363_folding [cell envelope] → r 1335 19 fwd complex [cytoplasm]

11452. r_1335_19_rvs_complex_formation
   KLMA_50363_folding [cell envelope] → r 1335 19 rvs complex [cytoplasm]

11453. r_1336_19_fwd_complex_formation
   KLMA_50363_folding [cell envelope] → r 1336 19 fwd complex [cytoplasm]

11454. r_1336_19_rvs_complex_formation
   KLMA_50363_folding [cell envelope] → r 1336 19 rvs complex [cytoplasm]

11455. r_1337_19_fwd_complex_formation
   KLMA_50363_folding [cell envelope] → r 1337 19 fwd complex [cytoplasm]

11456. r_1337_19_rvs_complex_formation
   KLMA_50363_folding [cell envelope] → r 1337 19 rvs complex [cytoplasm]

11457. r_1338_19_fwd_complex_formation
   KLMA_50363_folding [cell envelope] → r 1338 19 fwd complex [cytoplasm]

11458. r_1338_19_rvs_complex_formation
   KLMA_50363_folding [cell envelope] → r 1338 19 rvs complex [cytoplasm]

11459. r_1339_19_fwd_complex_formation
   KLMA_50363_folding [cell envelope] → r 1339 19 fwd complex [cytoplasm]

11460. r_1339_19_rvs_complex_formation
   KLMA_50363_folding [cell envelope] → r 1339 19 rvs complex [cytoplasm]

11461. r_1343_19_fwd_complex_formation
   KLMA_50363_folding [cell envelope] → r 1343 19 fwd complex [cytoplasm]

11462. r_1343_19_rvs_complex_formation
   KLMA_50363_folding [cell envelope] → r 1343 19 rvs complex [cytoplasm]

11463. r_1344_19_fwd_complex_formation
   KLMA_50363_folding [cell envelope] → r 1344 19 fwd complex [cytoplasm]

11464. r_1344_19_rvs_complex_formation
   KLMA_50363_folding [cell envelope] → r 1344 19 rvs complex [cytoplasm]

11465. r_1350_19_fwd_complex_formation
   KLMA_50363_folding [cell envelope] → r 1350 19 fwd complex [cytoplasm]

11466. r_1350_19_rvs_complex_formation
   KLMA_50363_folding [cell envelope] → r 1350 19 rvs complex [cytoplasm]

11467. r_1355_19_fwd_complex_formation
   KLMA_50363_folding [cell envelope] → r 1355 19 fwd complex [cytoplasm]

11468. r_1355_19_rvs_complex_formation
   KLMA_50363_folding [cell envelope] → r 1355 19 rvs complex [cytoplasm]

11469. r_1380_17_fwd_complex_formation
   KLMA_50363_folding [cell envelope] → r 1380 17 fwd complex [cytoplasm]

11470. r_1380_17_rvs_complex_formation
   KLMA_50363_folding [cell envelope] → r 1380 17 rvs complex [cytoplasm]

11471. r_1381_17_fwd_complex_formation
   KLMA_50363_folding [cell envelope] → r 1381 17 fwd complex [cytoplasm]

11472. r_1381_17_rvs_complex_formation
   KLMA_50363_folding [cell envelope] → r 1381 17 rvs complex [cytoplasm]

11473. r_1382_20_fwd_complex_formation
   KLMA_50363_folding [cell envelope] → r 1382 20 fwd complex [cytoplasm]

11474. r_1382_20_rvs_complex_formation
   KLMA_50363_folding [cell envelope] → r 1382 20 rvs complex [cytoplasm]

11475. r_1383_8_fwd_complex_formation
   KLMA_50363_folding [cell envelope] → r 1383 8 fwd complex [cytoplasm]

11476. r_1383_8_rvs_complex_formation
   KLMA_50363_folding [cell envelope] → r 1383 8 rvs complex [cytoplasm]

11477. r_1390_19_fwd_complex_formation
   KLMA_50363_folding [cell envelope] → r 1390 19 fwd complex [cytoplasm]

11478. r_1390_19_rvs_complex_formation
   KLMA_50363_folding [cell envelope] → r 1390 19 rvs complex [cytoplasm]

11479. r_1392_13_fwd_complex_formation
   KLMA_50363_folding [cell envelope] → r 1392 13 fwd complex [cytoplasm]

11480. r_1392_13_rvs_complex_formation
   KLMA_50363_folding [cell envelope] → r 1392 13 rvs complex [cytoplasm]

11481. r_1395_12_fwd_complex_formation
   KLMA_50363_folding [cell envelope] → r 1395 12 fwd complex [cytoplasm]

11482. r_1395_12_rvs_complex_formation
   KLMA_50363_folding [cell envelope] → r 1395 12 rvs complex [cytoplasm]

11483. r_1398_19_fwd_complex_formation
   KLMA_50363_folding [cell envelope] → r 1398 19 fwd complex [cytoplasm]

11484. r_1398_19_rvs_complex_formation
   KLMA_50363_folding [cell envelope] → r 1398 19 rvs complex [cytoplasm]

11485. r_1426_12_fwd_complex_formation
   KLMA_50363_folding [cell envelope] → r 1426 12 fwd complex [cytoplasm]

11486. r_1426_12_rvs_complex_formation
   KLMA_50363_folding [cell envelope] → r 1426 12 rvs complex [cytoplasm]

11487. r_1434_12_fwd_complex_formation
   KLMA_50363_folding [cell envelope] → r 1434 12 fwd complex [cytoplasm]

11488. r_1434_12_rvs_complex_formation
   KLMA_50363_folding [cell envelope] → r 1434 12 rvs complex [cytoplasm]

11489. KLMA_50364_Post_translation_PSTA_sec_BIP_NEFS_complex
   14 ATP [cytoplasm] + 14 H2O [cytoplasm] + KLMA 50364 translocate 3 [cytoplasm] → 14 H+ [cytoplasm] + 14 ADP [cytoplasm] + 14 phosphate [cytoplasm] + KLMA_50364 [endoplasmic reticulum]

11490. KLMA_50364_Survaliancecplx formation of misfoled protein_Yos9p_Hrd1p_Hrd3p (KLMA_50364_ERADL_sec_Sbh1p_Sss1p_Ssh1p_Cdc48p_Ubx2p_Ufd1p_Npl4p_complex)
   8 Ubiquitin for Transfer [cytoplasm] + KLMA_50364_misf_G5 [endoplasmic reticulum] → 8 Ubiquitin [cytoplasm] + KLMA 50364 misf G6 [cytoplasm]

11491. KLMA 50364 mature LDSV Arf1p Sec3p Sec5p Sec6p Sec8p Sec10p Sec15p Exo70p Exo84p Sec4p Chc1p Clc1p (KLMA_50364_LDSV_sec_Arf1p_Sec3p_Sec5p_Sec6p_Sec8p_Sec10p_Sec15p_Exo70p_Exo84p_Sec4p_Chc1p_Clc1p_complex)
   H2O [cytoplasm] + GTP [cytoplasm] + KLMA 50364 mature[Golgi] [Golgi] → H+ [cytoplasm] + phosphate [cytoplasm] + GDP [cytoplasm] + KLMA_50364_folding [cell envelope]

11492. r_1321_20_fwd_complex_formation
   KLMA_50364_folding [cell envelope] → r 1321 20 fwd complex [cytoplasm]

11493. r_1321_20_rvs_complex_formation
   KLMA_50364_folding [cell envelope] → r 1321 20 rvs complex [cytoplasm]

11494. r_1323_20_fwd_complex_formation
   KLMA_50364_folding [cell envelope] → r 1323 20 fwd complex [cytoplasm]

11495. r_1323_20_rvs_complex_formation
   KLMA_50364_folding [cell envelope] → r 1323 20 rvs complex [cytoplasm]

11496. r_1324_20_fwd_complex_formation
   KLMA_50364_folding [cell envelope] → r 1324 20 fwd complex [cytoplasm]

11497. r_1324_20_rvs_complex_formation
   KLMA_50364_folding [cell envelope] → r 1324 20 rvs complex [cytoplasm]

11498. r_1326_13_fwd_complex_formation
   KLMA_50364_folding [cell envelope] → r 1326 13 fwd complex [cytoplasm]

11499. r_1326_13_rvs_complex_formation
   KLMA_50364_folding [cell envelope] → r 1326 13 rvs complex [cytoplasm]

11500. r_1331_20_fwd_complex_formation
   KLMA_50364_folding [cell envelope] → r 1331 20 fwd complex [cytoplasm]

11501. r_1331_20_rvs_complex_formation
   KLMA_50364_folding [cell envelope] → r 1331 20 rvs complex [cytoplasm]

11502. r_1334_20_fwd_complex_formation
   KLMA_50364_folding [cell envelope] → r 1334 20 fwd complex [cytoplasm]

11503. r_1334_20_rvs_complex_formation
   KLMA_50364_folding [cell envelope] → r 1334 20 rvs complex [cytoplasm]

11504. r_1335_20_fwd_complex_formation
   KLMA_50364_folding [cell envelope] → r 1335 20 fwd complex [cytoplasm]

11505. r_1335_20_rvs_complex_formation
   KLMA_50364_folding [cell envelope] → r 1335 20 rvs complex [cytoplasm]

11506. r_1336_20_fwd_complex_formation
   KLMA_50364_folding [cell envelope] → r 1336 20 fwd complex [cytoplasm]

11507. r_1336_20_rvs_complex_formation
   KLMA_50364_folding [cell envelope] → r 1336 20 rvs complex [cytoplasm]

11508. r_1337_20_fwd_complex_formation
   KLMA_50364_folding [cell envelope] → r 1337 20 fwd complex [cytoplasm]

11509. r_1337_20_rvs_complex_formation
   KLMA_50364_folding [cell envelope] → r 1337 20 rvs complex [cytoplasm]

11510. r_1338_20_fwd_complex_formation
   KLMA_50364_folding [cell envelope] → r 1338 20 fwd complex [cytoplasm]

11511. r_1338_20_rvs_complex_formation
   KLMA_50364_folding [cell envelope] → r 1338 20 rvs complex [cytoplasm]

11512. r_1339_20_fwd_complex_formation
   KLMA_50364_folding [cell envelope] → r 1339 20 fwd complex [cytoplasm]

11513. r_1339_20_rvs_complex_formation
   KLMA_50364_folding [cell envelope] → r 1339 20 rvs complex [cytoplasm]

11514. r_1343_20_fwd_complex_formation
   KLMA_50364_folding [cell envelope] → r 1343 20 fwd complex [cytoplasm]

11515. r_1343_20_rvs_complex_formation
   KLMA_50364_folding [cell envelope] → r 1343 20 rvs complex [cytoplasm]

11516. r_1344_20_fwd_complex_formation
   KLMA_50364_folding [cell envelope] → r 1344 20 fwd complex [cytoplasm]

11517. r_1344_20_rvs_complex_formation
   KLMA_50364_folding [cell envelope] → r 1344 20 rvs complex [cytoplasm]

11518. r_1350_20_fwd_complex_formation
   KLMA_50364_folding [cell envelope] → r 1350 20 fwd complex [cytoplasm]

11519. r_1350_20_rvs_complex_formation
   KLMA_50364_folding [cell envelope] → r 1350 20 rvs complex [cytoplasm]

11520. r_1355_20_fwd_complex_formation
   KLMA_50364_folding [cell envelope] → r 1355 20 fwd complex [cytoplasm]

11521. r_1355_20_rvs_complex_formation
   KLMA_50364_folding [cell envelope] → r 1355 20 rvs complex [cytoplasm]

11522. r_1380_18_fwd_complex_formation
   KLMA_50364_folding [cell envelope] → r 1380 18 fwd complex [cytoplasm]

11523. r_1380_18_rvs_complex_formation
   KLMA_50364_folding [cell envelope] → r 1380 18 rvs complex [cytoplasm]

11524. r_1381_18_fwd_complex_formation
   KLMA_50364_folding [cell envelope] → r 1381 18 fwd complex [cytoplasm]

11525. r_1381_18_rvs_complex_formation
   KLMA_50364_folding [cell envelope] → r 1381 18 rvs complex [cytoplasm]

11526. r_1382_21_fwd_complex_formation
   KLMA_50364_folding [cell envelope] → r 1382 21 fwd complex [cytoplasm]

11527. r_1382_21_rvs_complex_formation
   KLMA_50364_folding [cell envelope] → r 1382 21 rvs complex [cytoplasm]

11528. r_1390_20_fwd_complex_formation
   KLMA_50364_folding [cell envelope] → r 1390 20 fwd complex [cytoplasm]

11529. r_1390_20_rvs_complex_formation
   KLMA_50364_folding [cell envelope] → r 1390 20 rvs complex [cytoplasm]

11530. r_1392_14_fwd_complex_formation
   KLMA_50364_folding [cell envelope] → r 1392 14 fwd complex [cytoplasm]

11531. r_1392_14_rvs_complex_formation
   KLMA_50364_folding [cell envelope] → r 1392 14 rvs complex [cytoplasm]

11532. r_1395_13_fwd_complex_formation
   KLMA_50364_folding [cell envelope] → r 1395 13 fwd complex [cytoplasm]

11533. r_1395_13_rvs_complex_formation
   KLMA_50364_folding [cell envelope] → r 1395 13 rvs complex [cytoplasm]

11534. r_1398_20_fwd_complex_formation
   KLMA_50364_folding [cell envelope] → r 1398 20 fwd complex [cytoplasm]

11535. r_1398_20_rvs_complex_formation
   KLMA_50364_folding [cell envelope] → r 1398 20 rvs complex [cytoplasm]

11536. r_1426_13_fwd_complex_formation
   KLMA_50364_folding [cell envelope] → r 1426 13 fwd complex [cytoplasm]

11537. r_1426_13_rvs_complex_formation
   KLMA_50364_folding [cell envelope] → r 1426 13 rvs complex [cytoplasm]

11538. r_1434_13_fwd_complex_formation
   KLMA_50364_folding [cell envelope] → r 1434 13 fwd complex [cytoplasm]

11539. r_1434_13_rvs_complex_formation
   KLMA_50364_folding [cell envelope] → r 1434 13 rvs complex [cytoplasm]

11540. r_1562_20_fwd_complex_formation
   KLMA_50364_folding [cell envelope] → r 1562 20 fwd complex [cytoplasm]

11541. r_1562_20_rvs_complex_formation
   KLMA_50364_folding [cell envelope] → r 1562 20 rvs complex [cytoplasm]

11542. KLMA_50368 Signal peptidase (KLMA_50368_co_translation_TC_sec_SPC_complex)
   H2O [cytoplasm] + KLMA 50368 translocate 3 [cytoplasm] → KLMA_50368 [endoplasmic reticulum] + KLMA_50368_sp [endoplasmic reticulum]

11543. KLMA_50368_OG_EROG_Pmt2p_Pmt5p_Pmt1p_Pmt6p_Pmt4p_Pmt3p_complex ER O-glycosylation (KLMA_50368_OG_EROG_sec_Pmt2p_Pmt5p_Pmt1p_Pmt6p_Pmt4p_Pmt3p_complex)
   6 dolichyl D-mannosyl phosphate [endoplasmic reticulum] + KLMA_50368 [endoplasmic reticulum] → 6 dolichyl phosphate[endoplasmic reticulum] + KLMA_50368_OG_M1 [endoplasmic reticulum]

11544. KLMA_50368_OG_M1_ERNG_NG_OSTC_complex ER N-glycosylation (KLMA_50368_ERNG_NG_sec_OSTC_complex)
   11 Glucose(3)Mannose(9)GlucoseNAc(2)-PP-dolichol [endoplasmic reticulum] + KLMA_50368_OG_M1 [endoplasmic reticulum] → 11 dolichyl phosphate[endoplasmic reticulum] + KLMA_50368_OG_M1_G3M9 [endoplasmic reticulum]

11545. KLMA_50368_export sp to cytosol (KLMA_50368_export_sp_to_c)
   KLMA_50368_sp [endoplasmic reticulum] → KLMA 50368 sp [cytoplasm]

11546. KLMA_50368_OG_M1_M9_Survaliancecplx formation of misfoled protein_Yos9p_Hrd1p_Hrd3p (KLMA_50368_ERADL_sec_Sbh1p_Sss1p_Ssh1p_Cdc48p_Ubx2p_Ufd1p_Npl4p_complex)
   8 Ubiquitin for Transfer [cytoplasm] + KLMA_50368_OG_M1_M9_misf_G5 [endoplasmic reticulum] → 8 Ubiquitin [cytoplasm] + KLMA 50368 OG M1 M9 misf G6 [cytoplasm]